Path2Models BMID000000140492: Purine metabolism
Organism: Prochlorococcus marinus (strain MIT 9313)
68 reactions and 51 genes.
The model assigns no subsystems; reactions are grouped by the KEGG pathway of their KEGG reaction, so a group may be only a fragment of its pathway. Arrows are two-way because the pipeline did not curate directions.

- pyruvate + ATP ⇌ H(+) + ADP + phosphoenolpyruvate in the intracellular. ATP:pyruvate 2-O-phosphotransferase (EC 2.7.1.40), encoded by PMT0679 or PMT2148.
- H(+) + pyruvate + GTP ⇌ H(+) + GDP(2-) + phosphoenolpyruvate in the intracellular. GTP:pyruvate 2-O-phosphotransferase (EC 2.7.1.40), encoded by PMT0679 or PMT2148.
- thioredoxin + GDP(2-) ⇌ thioredoxin disulfide + H2O + dGDP in the intracellular. 2'-Deoxyguanosine 5'-diphosphate:oxidized-thioredoxin 2'-oxidoreductase (EC 1.17.4.1), encoded by PMT0793.
- dGDP + ADP ⇌ ATP + dGMP(2-) in the intracellular. ATP:dGMP phosphotransferase (EC 2.7.4.12, 2.7.4.8), encoded by PMT1318.
- H2O + dGMP(2-) ⇌ 2'-deoxyguanosine + phosphate in the intracellular. 2'-Deoxyguanosine 5'-monophosphate phosphohydrolase (EC 3.1.3.2, 3.1.3.31, 3.1.3.5, 3.1.3.6, 3.6.1.11), encoded by PMT0366.
- H(+) + dGMP(2-) + ADP ⇌ ATP + 2'-deoxyguanosine in the intracellular. ATP:deoxyguanosine 5'-phosphotransferase (EC 2.7.1.113, 2.7.1.74), encoded by PMT0366.
- H2O + dGTP(3-) ⇌ H(+) + diphosphate(3-) + dGMP(2-) in the intracellular. 2'-Deoxyguanosine 5'-triphosphate diphosphohydrolase (EC 3.5.4.25, 3.6.1.-, 3.6.1.19, 3.6.1.23, 3.6.1.55, 3.6.1.56), encoded by PMT1872 or PMT2211.
- H2O + L-glutamine zwitterion + 5-phosphoribosyl diphosphate ⇌ diphosphate(3-) + 5-phosphonato-D-ribosylaminium(1-) + L-glutamate in the intracellular. 5-phosphoribosylamine:diphosphate phospho-alpha-D-ribosyltransferase (glutamate-amidating) (EC 2.4.2.14), encoded by PMT0004.
- H2O + 5'-xanthylate(2-) + ATP + L-glutamine zwitterion ⇌ 2 H(+) + diphosphate(3-) + GMP(3-) + AMP + L-glutamate in the intracellular. Xanthosine-5'-phosphate:L-glutamine amido-ligase (AMP-forming) (EC 6.3.4.1, 6.3.5.2), encoded by PMT0045.
- H2O + ATP + L-glutamine zwitterion + N(2)-formyl-N(1)-(5-phospho-D-ribosyl)glycinamide(2-) ⇌ H(+) + 2-(Formamido)-N1-(5-prime-phosphoribosyl)acetamidine + ADP + L-glutamate + phosphate in the intracellular. 5'-Phosphoribosylformylglycinamide:L-glutamine amido-ligase (ADP-forming) (EC 6.3.5.3), encoded by PMT0003 or PMT0539 or PMT0540.
- H(+) + ATP + 2-(Formamido)-N1-(5-prime-phosphoribosyl)acetamidine ⇌ H(+) + 5-amino-1-(5-phosphonato-D-ribosyl)imidazol-3-ium + ADP + phosphate in the intracellular. 2-(Formamido)-N1-(5-phosphoribosyl)acetamidine cyclo-ligase (ADP-forming) (EC 6.3.3.1), encoded by PMT1691.
- 2 H(+) + 5-carboxylatoamino-1-(5-O-phosphonato-D-ribosyl)imidazole(3-) + ADP + phosphate ⇌ ATP + 5-amino-1-(5-phosphonato-D-ribosyl)imidazol-3-ium + bicarbonate in the intracellular. 5-amino-1-(5-phospho-D-ribosyl)imidazole:carbon-dioxide ligase (ADP-forming) (EC 6.3.4.18), encoded by PMT0669.
- 2 H(+) + diphosphate(3-) + GMP(3-) + AMP ⇌ NH4(+) + 5'-xanthylate(2-) + ATP in the intracellular. Xanthosine-5'-phosphate:ammonia ligase (AMP-forming) (EC 6.3.4.1, 6.3.5.2), encoded by PMT0045.
- 2 H(+) + urea + H2O ⇌ CO(2) + 2 NH4(+) in the intracellular. Urea amidohydrolase (EC 3.5.1.5), encoded by PMT2234 or PMT2235 or PMT2236.
- H(+) + NADH(2-) + 5'-xanthylate(2-) ⇌ IMP(2-) + H2O + NAD(+) in the intracellular. IMP:NAD+ oxidoreductase (EC 1.1.1.205), encoded by PMT1126.
- H(+) + IMP(2-) + L-aspartate(1-) + GTP ⇌ 2 H(+) + GDP(2-) + N(6)-(1,2-dicarboxylatoethyl)-AMP(4-) + phosphate in the intracellular. IMP:L-aspartate ligase (GDP-forming) (EC 6.3.4.4), encoded by PMT1261.
- AMP + fumarate(2-) ⇌ N(6)-(1,2-dicarboxylatoethyl)-AMP(4-) in the intracellular. N6-(1,2-dicarboxyethyl)AMP AMP-lyase (fumarate-forming) (EC 4.3.2.2), encoded by PMT1484.
- H(+) + GMP(3-) + ATP ⇌ GDP(2-) + ADP in the intracellular. ATP:GMP phosphotransferase (EC 2.7.4.8), encoded by PMT1318.
- H(+) + guanosine 3',5'-bis(diphosphate) + H2O ⇌ diphosphate(3-) + GDP(2-) in the intracellular. guanosine-3',5'-bis(diphosphate) 3'-diphosphohydrolase (EC 3.1.7.2), encoded by PMT2111.
- A 3'-phosphopolynucleotide + phosphate ⇌ GDP(2-) + A 3'-phosphopolynucleotide in the intracellular. polyribonucleotide:phosphate guanylyltransferase (EC 2.7.7.8), encoded by PMT1377.
- A 3'-phosphopolynucleotide + phosphate ⇌ A 3'-phosphopolynucleotide + ADP in the intracellular. polyribonucleotide:phosphate adenylyltransferase (EC 2.7.7.8), encoded by PMT1377.
- ATP + A 3'-phosphopolynucleotide ⇌ diphosphate(3-) + A 3'-phosphopolynucleotide in the intracellular. ATP:polynucleotide adenylyltransferase (EC 2.7.7.19, 2.7.7.48, 2.7.7.6), encoded by PMT1442 or PMT1505 or PMT1506 or PMT1507 or PMT1755.
- A 3'-phosphopolynucleotide + GTP ⇌ diphosphate(3-) + A 3'-phosphopolynucleotide in the intracellular. GTP:RNA guanylyltransferase (DNA-directed) (EC 2.7.7.48, 2.7.7.6), encoded by PMT1442 or PMT1505 or PMT1506 or PMT1507 or PMT1755.
- ATP ⇌ diphosphate(3-) + 3',5'-cyclic AMP(1-) in the intracellular. ATP diphosphate-lyase (cyclizing; 3',5'-cyclic-AMP-forming) (EC 4.6.1.1), encoded by PMT2146.
- diphosphate(3-) + DNA ⇌ dATP + DNA in the intracellular. Deoxyadenosine 5'-triphosphate:DNA deoxynucleotidyltransferase (DNA-directed) (EC 2.7.7.7), encoded by PMT0001 or PMT0059 or PMT0074 or PMT0386 or PMT0647 or PMT1157 or PMT1989.
- ATP + dADP ⇌ dATP + ADP in the intracellular. ATP:dADP phosphotransferase (EC 2.7.4.6), encoded by PMT2148 or PMT0679.
- pyruvate + dATP ⇌ H(+) + dADP + phosphoenolpyruvate in the intracellular. dATP:pyruvate 2-O-phosphotransferase (EC 2.7.1.40), encoded by PMT0679 or PMT2148.
- thioredoxin + ADP ⇌ thioredoxin disulfide + H2O + dADP in the intracellular. 2'-Deoxyadenosine 5'-diphosphate:oxidized-thioredoxin 2'-oxidoreductase (EC 1.17.4.1), encoded by PMT0793.
- dADP + ADP ⇌ ATP + dAMP in the intracellular. ATP:dAMP phosphotransferase (EC 2.7.4.11, 2.7.4.3), encoded by PMT1751.
- H2O + dAMP ⇌ 2'-deoxyadenosine + phosphate in the intracellular. 2'-Deoxyadenosine 5'-monophosphate phosphohydrolase (EC 3.1.3.5), encoded by PMT0366.
- H(+) + dAMP + ADP ⇌ ATP + 2'-deoxyadenosine in the intracellular. ATP:deoxyadenosine 5'-phosphotransferase (EC 2.7.1.74, 2.7.1.76), encoded by PMT0366.
- pyruvate + dGTP(3-) ⇌ H(+) + dGDP + phosphoenolpyruvate in the intracellular. dGTP:pyruvate 2-O-phosphotransferase (EC 2.7.1.40), encoded by PMT0679 or PMT2148.
- H(+) + ATP + dGDP ⇌ dGTP(3-) + ADP in the intracellular. ATP:dGDP phosphotransferase (EC 2.7.4.6), encoded by PMT2148 or PMT0679.
- diphosphate(3-) + DNA ⇌ dGTP(3-) + DNA in the intracellular. Deoxyguanosine 5'-triphosphate:DNA deoxynucleotidyltransferase (DNA-directed) (EC 2.7.7.7), encoded by PMT0001 or PMT0059 or PMT0074 or PMT0386 or PMT0647 or PMT1157 or PMT1989.
- adenine + 5-phosphoribosyl diphosphate ⇌ diphosphate(3-) + AMP in the intracellular. AMP:diphosphate phospho-D-ribosyltransferase (EC 2.4.2.7, 2.4.2.8), encoded by PMT0810.
- H(+) + ATP + sulfate ⇌ diphosphate(3-) + adenosine 5'-phosphosulfate in the intracellular. ATP:sulfate adenylyltransferase (EC 2.7.7.4), encoded by PMT1799.
- P(1),P(4)-bis(5'-adenosyl) tetraphosphate(4-) + sulfate ⇌ adenosine 5'-phosphosulfate + ATP in the intracellular. APS:ATP adenylyltransferase (EC 2.7.7.53), encoded by PMT0732.
- H(+) + 3'-phosphoadenosine-5'-phosphosulfate + ADP ⇌ adenosine 5'-phosphosulfate + ATP in the intracellular. ATP:adenylylsulfate 3'-phosphotransferase (EC 2.7.1.25), encoded by PMT2029 or PMT1378.
- H2O + ITP(3-) ⇌ H(+) + diphosphate(3-) + IMP(2-) in the intracellular. Inosine 5'-triphosphate pyrophosphohydrolase (EC 3.6.1.-, 3.6.1.19, 3.6.1.8), encoded by PMT1872 or PMT2211.
- inosine + phosphate ⇌ IMP(2-) + H2O in the intracellular. Inosine 5'-monophosphate phosphohydrolase (EC 3.1.3.1, 3.1.3.31, 3.1.3.5), encoded by PMT0366.
- IMP(2-) + H2O ⇌ 5-formamido-1-(5-phospho-D-ribosyl)imidazole-4-carboxamide(2-) in the intracellular. IMP 1,2-hydrolase (decyclizing) (EC 2.1.2.3, 3.5.4.10), encoded by PMT1857.
- 10-formyltetrahydrofolate(2-) + 5-amino-1-(5-phospho-D-ribosyl)imidazole-4-carboxamide(2-) ⇌ 5-formamido-1-(5-phospho-D-ribosyl)imidazole-4-carboxamide(2-) + (6S)-5,6,7,8-tetrahydrofolate in the intracellular. 10-Formyltetrahydrofolate:5'-phosphoribosyl-5-amino-4-imidazolecarboxamide formyltransferase (EC 2.1.2.3), encoded by PMT1857 or PMT0710 or PMT2267.
- ATP + 5-amino-1-(5-phospho-D-ribosyl)imidazole-4-carboxamide(2-) + formate ⇌ 5-formamido-1-(5-phospho-D-ribosyl)imidazole-4-carboxamide(2-) + ADP + phosphate in the intracellular. 5-formaminoimidazole-4-carboxamide-1-beta-D-ribofuranosyl 5'-monophosphate synthetase (EC 6.3.4.-), encoded by PMT1857.
- H(+) + N(2)-formyl-N(1)-(5-phospho-D-ribosyl)glycinamide(2-) + (6S)-5,6,7,8-tetrahydrofolate ⇌ 10-formyltetrahydrofolate(2-) + N(1)-(5-phospho-D-ribosyl)glycinamide(1-) in the intracellular. 10-Formyltetrahydrofolate:5'-phosphoribosylglycinamide formyltransferase (EC 2.1.2.2), encoded by PMT0710 or PMT2267 or PMT1857.
- H(+) + N(1)-(5-phospho-D-ribosyl)glycinamide(1-) + ADP + phosphate ⇌ glycine + ATP + 5-phosphonato-D-ribosylaminium(1-) in the intracellular. 5-Phospho-D-ribosylamine:glycine ligase (ADP-forming) (EC 6.3.4.13), encoded by PMT1416.
- H2O + GTP ⇌ H(+) + diphosphate(3-) + GMP(3-) in the intracellular. GTP diphosphohydrolase (diphosphate-forming) (EC 3.5.4.25, 3.6.1.19, 3.6.1.55, 3.6.1.8, 3.6.1.9), encoded by PMT1872 or PMT2211.
- guanosine + phosphate ⇌ GMP(3-) + H2O in the intracellular. Guanosine 5'-monophosphate phosphohydrolase (EC 3.1.3.1, 3.1.3.2, 3.1.3.25, 3.1.3.31, 3.1.3.5, 3.1.3.6, 3.6.1.11), encoded by PMT0366.
- guanine + 5-phosphoribosyl diphosphate ⇌ diphosphate(3-) + GMP(3-) in the intracellular. GMP:diphosphate 5-phospho-alpha-D-ribosyltransferase (EC 2.4.2.22, 2.4.2.7, 2.4.2.8), encoded by PMT0810.
- H(+) + diphosphate(3-) + 5'-xanthylate(2-) ⇌ XTP(3-) + H2O in the intracellular. XTP pyrophosphohydrolase (EC 3.6.1.-, 3.6.1.19), encoded by PMT1872 or PMT2211.
- dITP + H2O ⇌ H(+) + diphosphate(3-) + dIMP in the intracellular. 2'-Deoxyinosine-5'-triphosphate pyrophosphohydrolase (EC 3.6.1.-, 3.6.1.19), encoded by PMT1872 or PMT2211.
- diphosphate(3-) + 3',5'-cyclic GMP(1-) ⇌ GTP in the intracellular. GTP diphosphate-lyase (cyclizing; 3',5'-cyclic-GMP-forming) (EC 4.6.1.1, 4.6.1.2), encoded by PMT2146.
- 5-phosphoribosyl diphosphate + 5-amino-4-imidazolecarboxyamide ⇌ diphosphate(3-) + 5-amino-1-(5-phospho-D-ribosyl)imidazole-4-carboxamide(2-) in the intracellular. 1-(5'-Phosphoribosyl)-5-amino-4-imidazolecarboxamide:pyrophosphate phosphoribosyltransferase (EC 2.4.2.7), encoded by PMT0810.
- (2S)-2-[5-amino-1-(5-O-phosphonato-beta-D-ribosyl)imidazole-4-carboxamido]succinate ⇌ 5-amino-1-(5-phospho-D-ribosyl)imidazole-4-carboxamide(2-) + fumarate(2-) in the intracellular. 1-(5'-Phosphoribosyl)-5-amino-4-(N-succinocarboxamide)-imidazole AMP-lyase (EC 4.3.2.2), encoded by PMT1484.
- H(+) + GTP + ADP ⇌ ATP + GDP(2-) in the intracellular. ATP:GDP phosphotransferase (EC 2.7.4.6, 2.7.4.8), encoded by PMT2148 or PMT0679.
- H2O + 5'-xanthylate(2-) ⇌ xanthosine + phosphate in the intracellular. Xanthosine 5'-phosphate phosphohydrolase (EC 3.1.3.5), encoded by PMT0366.
- H(+) + AMP + 5-phosphoribosyl diphosphate ⇌ ATP + D-ribose 5-phosphate in the intracellular. ATP:D-ribose-5-phosphate diphosphotransferase (EC 2.7.6.1), encoded by PMT1074.
- alpha-D-ribose 1-phosphate(2-) ⇌ D-ribose 5-phosphate in the intracellular. D-Ribose 1,5-phosphomutase (EC 5.4.2.2, 5.4.2.7), encoded by PMT1614.
- H2O + ADP-D-ribose ⇌ 2 H(+) + AMP + D-ribose 5-phosphate in the intracellular. ADP-ribose ribophosphohydrolase (EC 3.6.1.-, 3.6.1.13, 3.6.1.21, 3.6.1.53), encoded by PMT1885.
- H(+) + (2S)-2-[5-amino-1-(5-O-phosphonato-beta-D-ribosyl)imidazole-4-carboxamido]succinate + ADP + phosphate ⇌ ATP + L-aspartate(1-) + 5-amino-1-(5-phosphonato-D-ribosyl)imidazole-4-carboxylate in the intracellular. 1-(5-Phosphoribosyl)-5-amino-4-carboxyimidazole:L-aspartate ligase (ADP-forming) (EC 6.3.2.6), encoded by PMT1414.
- 5-amino-1-(5-phosphonato-D-ribosyl)imidazole-4-carboxylate ⇌ 5-carboxylatoamino-1-(5-O-phosphonato-D-ribosyl)imidazole(3-) in the intracellular. 5-carboxyamino-1-(5-phospho-D-ribosyl)imidazole carboxymutase (EC 5.4.99.18), encoded by PMT2038.
- ATP + ADP ⇌ ATP + ADP in the intracellular. ATP:ADP phosphatransferase (EC 2.4.2.12, 2.7.4.6, 3.6.4.10), encoded by PMT2148 or PMT0679.
- AMP + ATP ⇌ 2 ADP in the intracellular. ATP:AMP phosphotransferase (EC 2.7.4.3), encoded by PMT1751.
- H(+) + ATP + IDP ⇌ ITP(3-) + ADP in the intracellular. ATP:IDP phosphotransferase (EC 2.7.4.6), encoded by PMT2148.
- 2 H(+) + guanosine 3',5'-bis(diphosphate) + phosphate ⇌ H(+) + guanosine 3'-diphosphate 5'-triphosphate + H2O in the intracellular. guanosine 3'-diphosphate 5'-triphosphate 5'-phosphohydrolase (EC 3.6.1.11, 3.6.1.40), encoded by PMT1327.
- dIDP + ATP ⇌ dITP + ADP in the intracellular. ATP:dIDP phosphotransferase (EC 2.7.4.6), encoded by PMT2148.
- H(+) + ATP + ADP ⇌ P(1),P(4)-bis(5'-adenosyl) tetraphosphate(4-) + phosphate in the intracellular. ADP:ATP adenylyltransferase (EC 2.7.7.53), encoded by PMT0732.
- H(+) + AMP + ADP ⇌ adenosine + ATP in the intracellular. ATP:adenosine 5'-phosphotransferase (EC 2.7.1.20, 2.7.1.74), encoded by PMT0366.
- adenosine + phosphate ⇌ AMP + H2O in the intracellular. Adenosine 5'-monophosphate phosphohydrolase (EC 3.1.3.1, 3.1.3.2, 3.1.3.31, 3.1.3.5, 3.1.3.6, 3.6.1.11, 3.6.1.5, 3.6.1.9), encoded by PMT0366.